gluconeogenesis I in an organism or community that the file does not name
Subsystem of GCA_000010425.1 (dienerlab/2026_strain_course), a genome-scale metabolic model of an organism or community that the file does not name. It holds 17 reactions and 8 genes.

1. 2-phospho-D-glycerate hydro-lyase (phosphoenolpyruvate-forming), EC 4.2.1.11
   2-Phospho-D-glycerate <=> H2O + Phosphoenolpyruvate  (cytosol)
   Genes: AP009256_1_666

2. D-Fructose-1,6-bisphosphate 1-phosphohydrolase, EC 3.1.3.11
   H2O + D-fructose-1,6-bisphosphate => Phosphate + D-fructose-6-phosphate  (cytosol)
   Genes: AP009256_1_1597

3. D-glucose-6-phosphate aldose-ketose-isomerase, EC 5.3.1.9
   D-glucose-6-phosphate <=> D-fructose-6-phosphate  (cytosol)
   Genes: AP009256_1_241

4. beta-D-Glucose 6-phosphate ketol-isomerase, EC 5.3.1.9
   beta-D-Glucose 6-phosphate <=> D-fructose-6-phosphate  (cytosol)
   Genes: AP009256_1_241

5. D-fructose-1,6-bisphosphate D-glyceraldehyde-3-phosphate-lyase (glycerone-phosphate-forming), EC 4.1.2.13
   D-fructose-1,6-bisphosphate <=> Glycerone-phosphate + Glyceraldehyde3-phosphate  (cytosol)
   Genes: AP009256_1_68

6. D-glyceraldehyde-3-phosphate aldose-ketose-isomerase, EC 5.3.1.1
   Glyceraldehyde3-phosphate <=> Glycerone-phosphate  (cytosol)
   Genes: AP009256_1_865

7. Sedoheptulose 1,7-bisphosphate D-glyceraldehyde-3-phosphate-lyase, EC 4.1.2.13
   Sedoheptulose 1,7-bisphosphate <=> D-Erythrose4-phosphate + Glycerone-phosphate  (cytosol)
   Genes: AP009256_1_68

8. D-Fructose 1-phosphate D-glyceraldehyde-3-phosphate-lyase, EC 4.1.2.13
   D-fructose-1-phosphate <=> Glycerone-phosphate + D-Glyceraldehyde  (cytosol)
   Genes: AP009256_1_68

9. beta-D-fructose-1,6-bisphosphate D-glyceraldehyde-3-phosphate-lyase (glycerone-phosphate-forming), EC 4.1.2.13
   1,6-di-O-phosphonato-beta-D-fructofuranose <=> Glycerone-phosphate + Glyceraldehyde3-phosphate  (cytosol)
   Genes: AP009256_1_68

10. D-Glyceraldehyde-3-phosphate:NAD+ oxidoreductase(phosphorylating), EC 1.2.1.12
   Phosphate + NAD + Glyceraldehyde3-phosphate <=> H+ + NADH + 1,3-Bisphospho-D-glycerate  (cytosol)
   Genes: AP009256_1_1121

11. ATP:3-phospho-D-glycerate 1-phosphotransferase, EC 2.7.2.3
   ATP + 3-Phosphoglycerate <=> ADP + 1,3-Bisphospho-D-glycerate  (cytosol)
   Genes: AP009256_1_866

12. 2-Phospho-D-glycerate 2,3-phosphomutase, EC 5.4.2.11
   2-Phospho-D-glycerate <=> 3-Phosphoglycerate  (cytosol)
   Genes: AP009256_1_389

13. alpha-D-Glucose 6-phosphate ketol-isomerase, EC 5.3.1.9
   D-glucose-6-phosphate <=> beta-D-Glucose 6-phosphate  (cytosol)
   Genes: AP009256_1_241

14. 3-Phospho-D-erythronate hydro-lyase, EC 4.2.1.11
   3-Phospho-D-erythronate <=> H2O + Phosphoenol-4-deoxy-3-tetrulosonate  (cytosol)
   Genes: AP009256_1_666

15. alpha-D-Glucose 6-phosphate ketol-isomerase, EC 5.3.1.9
   6-O-phosphonato-alpha-D-glucopyranose <=> 6-O-phosphonato-beta-D-fructofuranose  (cytosol)
   Genes: AP009256_1_241

16. beta-D-Fructose 1,6-bisphosphate 1-phosphohydrolase, EC 3.1.3.11
   H2O + 1,6-di-O-phosphonato-beta-D-fructofuranose => Phosphate + 6-O-phosphonato-beta-D-fructofuranose  (cytosol)
   Genes: AP009256_1_1597

17. Fructose-bisphosphatase, EC 3.1.3.11
   H2O + 1,6-di-O-phosphonato-beta-D-fructofuranose => Phosphate + D-fructose-6-phosphate  (cytosol)
   Genes: AP009256_1_1597

Genes: AP009256_1_666, AP009256_1_1597, AP009256_1_241, AP009256_1_865, AP009256_1_1121, AP009256_1_68, AP009256_1_866, AP009256_1_389